KBase model GCF_000819565.1: Valine, leucine and isoleucine biosynthesis
Organism: Celeribacter indicus
9 reactions and 7 genes.
The model file names no subsystems; reactions are grouped by the subsystem or pathway that their identifiers have in BiGG, VMH, KEGG or MetaCyc, so a group may be only a fragment of its pathway.

1. (S)-2-Aceto-2-hydroxybutanoate:NADP+ oxidoreductase (isomerizing), EC 1.1.1.86, 5.4.99.3
   2-Aceto-2-hydroxybutanoate <=> (R)-3-Hydroxy-3-methyl-2-oxopentanoate  (cytosol)
   Genes: P73_RS17495

2. (R)-2,3-Dihydroxy-3-methylpentanoate:NADP+ oxidoreductase (isomerizing), EC 1.1.1.86
   NADP + 2,3-Dihydroxy-3-methylvalerate <=> NADPH + H+ + (R)-3-Hydroxy-3-methyl-2-oxopentanoate  (cytosol)
   Genes: P73_RS17495

3. L-Valine:pyruvate aminotransferase, EC 2.6.1.66
   Pyruvate + L-Valine <=> L-Alanine + 3-Methyl-2-oxobutanoate  (cytosol)
   Genes: P73_RS14640

4. acetyl-CoA:3-methyl-2-oxobutanoate C-acetyltransferase (thioester-hydrolysing, carboxymethyl-forming), EC 2.3.3.13, 4.1.3.12
   H2O + Acetyl-CoA + 3-Methyl-2-oxobutanoate => CoA + H+ + 2-Isopropylmalate  (cytosol)
   Genes: P73_RS18635

5. 2-Isopropylmalate hydro-lyase, EC 4.2.1.33
   2-Isopropylmalate <=> H2O + 2-Isopropylmaleate  (cytosol)
   Genes: P73_RS00315 or P73_RS00310 or (P73_RS00315 and P73_RS00310)

6. 3-Isopropylmalate hydro-lyase, EC 4.2.1.33
   3-Isopropylmalate <=> H2O + 2-Isopropylmaleate  (cytosol)
   Genes: P73_RS00315 or P73_RS00310 or (P73_RS00315 and P73_RS00310)

7. 3-Isopropylmalate:NAD+ oxidoreductase, EC 1.1.1.85
   NAD + 3-Isopropylmalate <=> NADH + H+ + 2-isopropyl-3-oxosuccinate  (cytosol)
   Genes: P73_RS00350

8. (R)-2,3-Dihydroxy-3-methylpentanoate hydro-lyase, EC 4.2.1.9
   2,3-Dihydroxy-3-methylvalerate => H2O + 3MOP  (cytosol)
   Genes: P73_RS01880

9. (R)-2,3-Dihydroxy-3-methylbutanoate:NADP+ oxidoreductase (isomerizing), EC 1.1.1.86
   NADP + 2,3-Dihydroxy-isovalerate <=> NADPH + H+ + 2-Oxo-3-hydroxyisovalerate  (cytosol)
   Genes: P73_RS17495

Genes: P73_RS18635, P73_RS17495, P73_RS14640, P73_RS00315, P73_RS00310, P73_RS00350, P73_RS01880